One subsystem of RU47_model (JuanJ092/RU47-modelos), a genome-scale metabolic model of an organism or community that the file does not name: 36 reactions and 39 genes.
The model file names no subsystems; reactions are grouped by the subsystem or pathway that their identifiers have in BiGG, VMH, KEGG or MetaCyc, so a group may be only a fragment of its pathway.

reaction | equation | compartment | EC | gene rule | PMID
D alanine D alanine dipeptidase | D-Alanyl-D-alanine + H2O => 2 D-Alanine | periplasm | 3.4.13.22 | WP_090456564.1 | -
L-alanyl-gamma-L-glutamate peptidase | L-alanine-L-glutamate + H2O => L-Alanine + L-Glutamate | cytosol | 3.4.13.18 | WP_090455018.1 or WP_090457748.1 | -
Murein D,D-endopeptidase (murein3px4p) (periplasm) | H2O + Two disacharide linked murein units, tripeptide crosslinked tetrapeptide (A2pm->D-ala) (middle of chain) => Two linked disacharide tetrapeptide and tripeptide murein units (uncrosslinked, middle of chain) | periplasm | - | WP_008017885.1 or WP_057714091.1 or WP_057715692.1 or WP_057715812.1 or WP_090451717.1 or WP_090456793.1 | -
Murein lytic transglycosylase (murein4p3p) (periplasm) | Two linked disacharide tetrapeptide and tripeptide murein units (uncrosslinked, middle of chain) => N-Acetyl-D-glucosamine(anhydrous)N-Acetylmuramyl-tripeptide + N-Acetyl-D-glucosamine(anhydrous)N-Acetylmuramyl-tetrapeptide | periplasm | - | WP_057713158.1 or WP_057715033.1 or WP_057715500.1 or WP_057715658.1 or WP_090451593.1 or WP_090451885.1 or WP_090453256.1 or WP_090456229.1 or WP_090457202.1 | -
N-Acetyl-D-glucosamine(anhydrous)N-Acetylmuramyl-tripeptide amidase (periplasm) | N-Acetyl-D-glucosamine(anhydrous)N-Acetylmuramyl-tripeptide + H2O => L-alanine-D-glutamate-meso-2,6-diaminoheptanedioate + N-Acetyl-D-glucosamine(anhydrous)N-Acetylmuramic acid | periplasm | - | WP_057712244.1 or WP_090453125.1 | -
Tripeptide (LalaDgluMdap) transport via ABC system (periplasm) | L-alanine-D-glutamate-meso-2,6-diaminoheptanedioate [periplasm] + ATP [cytosol] + H2O [cytosol] => L-alanine-D-glutamate-meso-2,6-diaminoheptanedioate [cytosol] + ADP [cytosol] + H+ [cytosol] + Phosphate [cytosol] | several | - | WP_007999322.1 or WP_057715036.1 or WP_090455008.1 or WP_090455009.1 or WP_090455103.1 or (WP_090454460.1 and WP_090454461.1) | -
UDP-N-acetylmuramate:L-alanyl-gamma-D-glutamyl-meso-diaminopimelate ligase | L-alanine-D-glutamate-meso-2,6-diaminoheptanedioate + ATP + UDP-N-acetylmuramate => ADP + H+ + Phosphate + UDP-N-acetylmuramoyl-L-alanyl-D-gamma-glutamyl-meso-2,6-diaminopimelate | cytosol | - | WP_090451605.1 | -
GlcNAc-anhMurNAc transport in via proton symport (periplasm) | N-Acetyl-D-glucosamine(anhydrous)N-Acetylmuramic acid [periplasm] + H+ [periplasm] => N-Acetyl-D-glucosamine(anhydrous)N-Acetylmuramic acid [cytosol] + H+ [cytosol] | several | - | WP_057716135.1 | -
N-Acetyl-D-glucosamine(anhydrous)N-Acetylmuramyl beta -1,4-N-acetylglucosaminidase | N-Acetyl-D-glucosamine(anhydrous)N-Acetylmuramic acid + H2O => N-Acetyl-D-glucosamine + 1,6-anhydrous-N-Acetylmuramate | cytosol | - | WP_090454102.1 | -
N-acetylglucosamine kinase | N-Acetyl-D-glucosamine + ATP => N-Acetyl-D-glucosamine 6-phosphate + ADP + H+ | cytosol | 2.7.1.59 | - | -
1,6-anhydrous-N-Acetylmuramate kinase | 1,6-anhydrous-N-Acetylmuramate + ATP + H2O => N-acetylmuramate 6-phosphate + ADP + H+ | cytosol | - | WP_090451719.1 | -
GlcNAc-anhMurNAc tripeptide transport in via proton symport (periplasm) | N-Acetyl-D-glucosamine(anhydrous)N-Acetylmuramyl-tripeptide [periplasm] + H+ [periplasm] => N-Acetyl-D-glucosamine(anhydrous)N-Acetylmuramyl-tripeptide [cytosol] + H+ [cytosol] | several | - | WP_057716135.1 | -
N-Acetyl-D-glucosamine(anhydrous)N-Acetylmuramyl-tripeptide amidase | N-Acetyl-D-glucosamine(anhydrous)N-Acetylmuramyl-tripeptide + H2O => L-alanine-D-glutamate-meso-2,6-diaminoheptanedioate + N-Acetyl-D-glucosamine(anhydrous)N-Acetylmuramic acid | cytosol | - | WP_057716470.1 | -
N-Acetyl-D-glucosamine(anhydrous)N-Acetylmuramyl-tripeptide beta -1,4-N-acetylglucosaminidase | N-Acetyl-D-glucosamine(anhydrous)N-Acetylmuramyl-tripeptide + H2O => N-Acetyl-D-glucosamine + 1,6-anhydrous-N-Acetylmuramyl-tripeptide | cytosol | - | WP_090454102.1 | -
Anhydrous-N-Acetylmuramyl-tripeptide amidase | 1,6-anhydrous-N-Acetylmuramyl-tripeptide + H2O => L-alanine-D-glutamate-meso-2,6-diaminoheptanedioate + 1,6-anhydrous-N-Acetylmuramate | cytosol | - | WP_057716470.1 | -
N-Acetyl-D-glucosamine(anhydrous)N-Acetylmuramyl-tetrapeptide amidase (periplasm) | N-Acetyl-D-glucosamine(anhydrous)N-Acetylmuramyl-tetrapeptide + H2O => L-alanine-D-glutamate-meso-2,6-diaminoheptanedioate-D-alanine + N-Acetyl-D-glucosamine(anhydrous)N-Acetylmuramic acid | periplasm | - | WP_057712244.1 or WP_090453125.1 | -
Tetrapeptide L,D-carboxypeptidase (periplasm) | L-alanine-D-glutamate-meso-2,6-diaminoheptanedioate-D-alanine + H2O => L-alanine-D-glutamate-meso-2,6-diaminoheptanedioate + D-Alanine | periplasm | - | WP_008017885.1 | -
Tetrapeptide (LalaDgluMdapDala) transport via ABC system (periplasm) | L-alanine-D-glutamate-meso-2,6-diaminoheptanedioate-D-alanine [periplasm] + ATP [cytosol] + H2O [cytosol] => L-alanine-D-glutamate-meso-2,6-diaminoheptanedioate-D-alanine [cytosol] + ADP [cytosol] + H+ [cytosol] + Phosphate [cytosol] | several | - | WP_007999322.1 or WP_057715036.1 or WP_090455008.1 or WP_090455009.1 or WP_090455103.1 or (WP_090454460.1 and WP_090454461.1) | -
Tetrapeptide L,D-carboxypeptidase | L-alanine-D-glutamate-meso-2,6-diaminoheptanedioate-D-alanine + H2O => L-alanine-D-glutamate-meso-2,6-diaminoheptanedioate + D-Alanine | cytosol | - | WP_057713161.1 | -
UDP-N-acetylmuramate:L-alanyl-gamma-D-glutamyl-meso-diaminopimelate-D-alanine ligase | L-alanine-D-glutamate-meso-2,6-diaminoheptanedioate-D-alanine + ATP + UDP-N-acetylmuramate => ADP + H+ + Phosphate + UDP-N-acetylmuramoyl-L-alanyl-D-gamma-glutamyl-meso-2,6-diaminopimelate-D-alanine | cytosol | - | WP_090451605.1 | -
UDP-N-acetylmuramoyl-L-alanyl-D-gamma-glutamyl-meso-2,6-diaminopimelate-D-alanine L,D-carboxypeptidase | H2O + UDP-N-acetylmuramoyl-L-alanyl-D-gamma-glutamyl-meso-2,6-diaminopimelate-D-alanine => D-Alanine + UDP-N-acetylmuramoyl-L-alanyl-D-gamma-glutamyl-meso-2,6-diaminopimelate | cytosol | - | WP_057713161.1 | -
N-Acetyl-D-glucosamine(anhydrous)N-Acetylmuramyl-tetrapeptide L,D-carboxypeptidase (periplasmic) | N-Acetyl-D-glucosamine(anhydrous)N-Acetylmuramyl-tetrapeptide + H2O => D-Alanine + N-Acetyl-D-glucosamine(anhydrous)N-Acetylmuramyl-tripeptide | periplasm | - | WP_008017885.1 | -
GlcNAc-anhMurNAc tetrapeptide transport in via proton symport (periplasm) | N-Acetyl-D-glucosamine(anhydrous)N-Acetylmuramyl-tetrapeptide [periplasm] + H+ [periplasm] => N-Acetyl-D-glucosamine(anhydrous)N-Acetylmuramyl-tetrapeptide [cytosol] + H+ [cytosol] | several | - | WP_057716135.1 | -
N-Acetyl-D-glucosamine(anhydrous)N-Acetylmuramyl-tetrapeptide amidase | N-Acetyl-D-glucosamine(anhydrous)N-Acetylmuramyl-tetrapeptide + H2O => L-alanine-D-glutamate-meso-2,6-diaminoheptanedioate-D-alanine + N-Acetyl-D-glucosamine(anhydrous)N-Acetylmuramic acid | cytosol | - | WP_057716470.1 | -
N-Acetyl-D-glucosamine(anhydrous)N-Acetylmuramyl-tetrapeptide L,D-carboxypeptidase | N-Acetyl-D-glucosamine(anhydrous)N-Acetylmuramyl-tetrapeptide + H2O => D-Alanine + N-Acetyl-D-glucosamine(anhydrous)N-Acetylmuramyl-tripeptide | cytosol | - | WP_057713161.1 | -
N-Acetyl-D-glucosamine(anhydrous)N-Acetylmuramyl-tetrapeptide beta -1,4-N-acetylglucosaminidase | N-Acetyl-D-glucosamine(anhydrous)N-Acetylmuramyl-tetrapeptide + H2O => N-Acetyl-D-glucosamine + 1,6-anhydrous-N-Acetylmuramyl-tetrapeptide | cytosol | - | WP_090454102.1 | -
Anhydrous-N-Acetylmuramyl-tetrapeptide amidase | 1,6-anhydrous-N-Acetylmuramyl-tetrapeptide + H2O => L-alanine-D-glutamate-meso-2,6-diaminoheptanedioate-D-alanine + 1,6-anhydrous-N-Acetylmuramate | cytosol | - | WP_057716470.1 | -
Anhydrous-N-Acetylmuramyl-tetrapeptide L,D-carboxypeptidase | 1,6-anhydrous-N-Acetylmuramyl-tetrapeptide + H2O => D-Alanine + 1,6-anhydrous-N-Acetylmuramyl-tripeptide | cytosol | - | WP_057713161.1 | -
Murein D,D-endopeptidase (murein5px4p) (periplasm) | H2O + Two disacharide linked murein units, pentapeptide crosslinked tetrapeptide (A2pm->D-ala) (middle of chain) => Two linked disacharide pentapeptide and tetrapeptide murein units (uncrosslinked, middle of chain) | periplasm | - | WP_008017885.1 or WP_057714091.1 or WP_057715692.1 or WP_057715812.1 or WP_090451717.1 or WP_090456793.1 | -
Murein D,D-endopeptidase (murein4px4px4p) (periplasm) | H2O + Three disacharide linked murein units (tetrapeptide crosslinked tetrapeptide (A2pm->D-ala) & tetrapeptide corsslinked tetrapeptide (A2pm->D-ala)) (middle of chain) => Three disacharide linked murein units (tetrapeptide crosslinked tetrapeptide (A2pm->D-ala), one uncrosslinked tetrapaptide) (middle of chain) | periplasm | - | WP_008017885.1 or WP_057714091.1 or WP_057715692.1 or WP_057715812.1 or WP_090451717.1 or WP_090456793.1 | -
Murein lytic transglycosylase (murein4px4p4p) (periplasm) | Three disacharide linked murein units (tetrapeptide crosslinked tetrapeptide (A2pm->D-ala), one uncrosslinked tetrapaptide) (middle of chain) => N-Acetyl-D-glucosamine(anhydrous)N-Acetylmuramyl-tetrapeptide + Two disacharide linked murein units, tetrapeptide corsslinked tetrapeptide (A2pm->D-ala) (middle of chain) | periplasm | - | WP_057713158.1 or WP_057715033.1 or WP_057715500.1 or WP_057715658.1 or WP_090451593.1 or WP_090451885.1 or WP_090453256.1 or WP_090456229.1 or WP_090457202.1 | -
Murein D,D-endopeptidase (murein4px4p) (periplasm) | H2O + Two disacharide linked murein units, tetrapeptide corsslinked tetrapeptide (A2pm->D-ala) (middle of chain) => Two linked disacharide tetrapeptide murein units (uncrosslinked, middle of chain) | periplasm | - | WP_008017885.1 or WP_057714091.1 or WP_057715692.1 or WP_057715812.1 or WP_090451717.1 or WP_090456793.1 | -
Murein lytic transglycosylase (murein4p4p) (periplasm) | Two linked disacharide tetrapeptide murein units (uncrosslinked, middle of chain) => 2 N-Acetyl-D-glucosamine(anhydrous)N-Acetylmuramyl-tetrapeptide | periplasm | - | WP_057713158.1 or WP_057715033.1 or WP_057715500.1 or WP_057715658.1 or WP_090451593.1 or WP_090451885.1 or WP_090453256.1 or WP_090456229.1 or WP_090457202.1 | -
Murein L,D-endopeptidase (murein3px3p) (periplasm) | H2O + Two disacharide linked murein units, tripeptide crosslinked tripeptide (A2pm->A2pm) (middle of chain) => Two linked disacharide tripeptide murein units (uncrosslinked, middle of chain) | periplasm | - | WP_057712408.1 or WP_057712905.1 or WP_090451958.1 or WP_090453245.1 or WP_090457207.1 or WP_090457990.1 | -
Murein lytic transglycosylase (murein3p3p) (periplasm) | Two linked disacharide tripeptide murein units (uncrosslinked, middle of chain) => 2 N-Acetyl-D-glucosamine(anhydrous)N-Acetylmuramyl-tripeptide | periplasm | - | WP_057713158.1 or WP_057715033.1 or WP_057715500.1 or WP_057715658.1 or WP_090451593.1 or WP_090451885.1 or WP_090453256.1 or WP_090456229.1 or WP_090457202.1 | -
Murein L,D-endopeptidase (murein5px3p) (periplasm) | H2O + Two disacharide linked murein units, pentapeptide corsslinked tripeptide (A2pm->A2pm) (middle of chain) => Two linked disacharide pentapeptide and tripeptide murein units (uncrosslinked, middle of chain) | periplasm | - | WP_057712408.1 or WP_057712905.1 or WP_090451958.1 or WP_090453245.1 or WP_090457207.1 or WP_090457990.1 | -

Subsystem: Murein Recycling